Model Exported from COBRA Toolbox (emilpaulitz/PCM): MetaCyc:3,8-divinyl-chlorophyllide a biosynthesis I (aerobic, light-dependent)
Organism: an organism or community that the file does not name
6 reactions and 6 genes.

reaction | equation | compartment | EC | gene rule | PMID
magnesium-protoporphyrin IX monomethyl ester (oxidative) cyclase | NADPH + O2, oxygen + H+, proton + 13(1)-Hydroxy-magnesium-protoporphyrin IX 13-monomethyl ester + 1.24699 prot_G00751 → 2 H2O, water + NADP+ + 13(1)-Oxo-magnesium-protoporphyrin IX 13-monomethyl ester | chloroplast | 1.14.13.81 | ATBla_1_3G52390 | -
uroporphyrinogen III decarboxylase d0 | 4 H+, proton + Uroporphyrinogen_III + 31.9444 prot_G00557 → Coproporphyrinogen_III + 4 CO2, carbon dioxide | chloroplast | 4.1.1.37 | ATBla_1_2G39650 | -
coproporphyrinogen III oxidase d0 | O2, oxygen + 2 H+, proton + Coproporphyrinogen_III + 0.639149 prot_G00021 → 2 H2O, water + Protoporphyrinogen_IX + 2 CO2, carbon dioxide | chloroplast | 1.3.3.3 | ATBla_1_1G12410 | -
protoporphyrinogen-IX:oxygen oxidoreductase | 3 O2, oxygen + Protoporphyrinogen_IX + 2.22153 prot_G01087 → 3 Hydrogen peroxide + Protoporphyrin | chloroplast | 1.3.3.4 | ATBla_1_4G11730 | -
coproporphyrinogen III oxidase d0 | O2, oxygen + 2 H+, proton + Coproporphyrinogen_III + 0.594184 prot_G01169 → 2 H2O, water + Protoporphyrinogen_IX + 2 CO2, carbon dioxide | chloroplast | 1.3.3.3 | ATBla_1_4G13310 | -
uroporphyrinogen III decarboxylase d0 | 4 H+, proton + Uroporphyrinogen_III + 33.8906 prot_G00854 → Coproporphyrinogen_III + 4 CO2, carbon dioxide | chloroplast | 4.1.1.37 | ATBla_1_3G24010 | -